Model Exported from COBRA Toolbox (emilpaulitz/PCM): Pyrimidine metabolism
Organism: an organism or community that the file does not name
50 reactions and 21 genes.

1. ATP:UDP phosphotransferase (R00156), EC 2.7.4.6
   Adenosine 5-triphosphate + Uridine diphosphate → Adenosine 5-diphosphate + Uridine triphosphate  (chloroplast)
   Genes: ATKyr_1_5G61920

2. ATP:UMP phosphotransferase (reversible) (R00158_REV)
   Adenosine 5-diphosphate + Uridine diphosphate → Adenosine 5-triphosphate + Uridine 5-phosphate  (chloroplast)
   Genes: ATKyr_1_3G27880

3. ATP:UMP phosphotransferase (R00158)
   Adenosine 5-triphosphate + Uridine 5-phosphate → Adenosine 5-diphosphate + Uridine diphosphate  (chloroplast)
   Genes: ATKyr_1_3G27880

4. ATP:CMP phosphotransferase (reversible) (R00512_REV)
   Adenosine 5-diphosphate + CDP → Adenosine 5-triphosphate + Cytidine 5-monophosphate  (chloroplast)
   Note: Imported from aragem model, gpr from Uniprot

5. ATP:CMP phosphotransferase (R00512)
   Adenosine 5-triphosphate + Cytidine 5-monophosphate → Adenosine 5-diphosphate + CDP  (chloroplast)
   Note: Imported from aragem model, gpr from Uniprot

6. ATP:dTDP phosphotransferase (reversible) (R02093_REV)
   Adenosine 5-diphosphate + dTTP → Adenosine 5-triphosphate + H+, proton + dTDP  (chloroplast)
   Genes: ATKyr_1_5G61920

7. ATP:CDP phosphotransferase (R00570), EC 2.7.4.6
   Adenosine 5-triphosphate + CDP → Adenosine 5-diphosphate + Cytidine triphosphate  (chloroplast)
   Genes: ATKyr_1_5G61920

8. ATP:dCDP phosphotransferase (reversible) (R02326_REV)
   Adenosine 5-diphosphate + dCTP → Adenosine 5-triphosphate + H+, proton + dCDP  (chloroplast)
   Genes: ATKyr_1_5G61920

9. ATP:dTDP phosphotransferase (R02093)
   Adenosine 5-triphosphate + H+, proton + dTDP → Adenosine 5-diphosphate + dTTP  (chloroplast)
   Genes: ATKyr_1_5G61920

10. ATP:dUDP phosphotransferase (reversible) (R02331_REV)
   Adenosine 5-diphosphate + dUTP → Adenosine 5-triphosphate + dUDP  (chloroplast)
   Genes: ATKyr_1_5G61920

11. ATP:dCDP phosphotransferase (R02326)
   Adenosine 5-triphosphate + H+, proton + dCDP → Adenosine 5-diphosphate + dCTP  (chloroplast)
   Genes: ATKyr_1_5G61920

12. dCTP aminohydrolase (R02325)
   H2O, water + dCTP → 3 H+, proton + dUTP + Ammonia  (chloroplast)
   Note: Evidence and GPR from Uniprot or BRENDA

13. 3-ureidopropanoate amidohydrolase (R00905)
   H2O, water + H+, proton + 3-Ureidopropionate → beta-Alanine + CO2, carbon dioxide + Ammonia  (chloroplast)
   Note: Evidence and GPR from Uniprot or BRENDA

14. 5,6-Dihydrouracil:NADP+ oxidoreductase (reversible) (R00978_REV)
   Nicotinamide adenine dinucleotide phosphate - reduced + H+, proton + Uracil → Nicotinamide adenine dinucleotide phosphate + 5,6-Dihydrouracil  (chloroplast)
   Genes: ATKyr_1_3G26980

15. 5,6-Dihydrouracil:NADP+ oxidoreductase (R00978)
   Nicotinamide adenine dinucleotide phosphate + 5,6-Dihydrouracil → Nicotinamide adenine dinucleotide phosphate - reduced + H+, proton + Uracil  (chloroplast)
   Genes: ATKyr_1_3G26980

16. uracil hydro-lyase (adding D-ribose 5-phosphate;pseudouridine-5'-phosphate-forming) (R01055)
   2 H+, proton + D-Ribose 5-phosphate + Uracil → H2O, water + Pseudouridine 5'-phosphate  (chloroplast)
   Note: Evidence and GPR from Uniprot or BRENDA

17. uracil hydro-lyase (adding D-ribose 5-phosphate;pseudouridine-5'-phosphate-forming) (reversible) (R01055_REV)
   H2O, water + Pseudouridine 5'-phosphate → 2 H+, proton + D-Ribose 5-phosphate + Uracil  (chloroplast)
   Note: Evidence and GPR from Uniprot or BRENDA

18. 5,6-Dihydrothymine:NADP+ oxidoreductase (reversible) (R01415_REV)
   Nicotinamide adenine dinucleotide phosphate - reduced + H+, proton + Thymine → Nicotinamide adenine dinucleotide phosphate + (R)-5,6-Dihydrothymine  (chloroplast)
   Genes: ATKyr_1_3G26980

19. 5,6-Dihydrothymine:NADP+ oxidoreductase (R01415)
   Nicotinamide adenine dinucleotide phosphate + (R)-5,6-Dihydrothymine → Nicotinamide adenine dinucleotide phosphate - reduced + H+, proton + Thymine  (chloroplast)
   Genes: ATKyr_1_3G26980

20. dCMP aminohydrolase (R01663)
   H2O, water + H+, proton + dCMP → dUMP + Ammonia  (chloroplast)
   Note: Evidence and GPR from Uniprot or BRENDA

21. orotidine-5'-phosphate:diphosphate phospho-alpha-D-ribosyl-transferase (reversible) (R01870_REV)
   2 H+, proton + Orotate + 5-Phosphoribosyl 1-pyrophosphate → Diphosphate, Pyrophosphate + Orotidine 5'-phosphate  (chloroplast)
   Note: Evidence and GPR from Uniprot or BRENDA

22. UMP:diphosphate phospho-alpha-D-ribosyltransferase (R00966)
   Diphosphate, Pyrophosphate + Uridine 5-phosphate → 5-Phosphoribosyl 1-pyrophosphate + Uracil  (chloroplast)
   Genes: ATKyr_1_3G49120

23. UMP:diphosphate phospho-alpha-D-ribosyltransferase (reversible) (R00966_REV)
   5-Phosphoribosyl 1-pyrophosphate + Uracil → Diphosphate, Pyrophosphate + Uridine 5-phosphate  (chloroplast)
   Genes: ATKyr_1_3G49120

24. orotidine-5'-phosphate:diphosphate phospho-alpha-D-ribosyl-transferase (R01870)
   Diphosphate, Pyrophosphate + Orotidine 5'-phosphate → 2 H+, proton + Orotate + 5-Phosphoribosyl 1-pyrophosphate  (chloroplast)
   Note: Evidence and GPR from Uniprot or BRENDA

25. cytidine aminohydrolase (R01878)
   H2O, water + H+, proton + Cytidine → Uridine + Ammonia  (chloroplast)
   Note: Evidence and GPR from Uniprot or BRENDA

26. dUTP nucleotidohydrolase (R02100)
   H2O, water + H+, proton + dUTP → Diphosphate, Pyrophosphate + dUMP  (chloroplast)
   Note: Evidence and GPR from Uniprot or BRENDA

27. deoxycytidine aminohydrolase (R02485)
   H2O, water + H+, proton + Deoxycytidine → Deoxyuridine + Ammonia  (chloroplast)
   Note: Evidence and GPR from Uniprot or BRENDA

28. ATP:pseudouridine 5'-phosphotransferase (R03315)
   Adenosine 5-triphosphate + H+, proton + Pseudouridine → Adenosine 5-diphosphate + Pseudouridine 5'-phosphate  (chloroplast)
   Note: Evidence and GPR from Uniprot or BRENDA

29. UTP:formate 2'-oxidoreductase (R11635)
   Formate + Uridine triphosphate + H+, proton → H2O, water + dUTP + CO2, carbon dioxide  (chloroplast)
   Note: Evidence and GPR from Uniprot or BRENDA

30. 5,6-dihydrouracil amidohydrolase (R02269)
   H2O, water + 5,6-Dihydrouracil → 3-Ureidopropionate  (chloroplast)
   Note: Evidence and GPR from Uniprot or BRENDA

31. 5,6-dihydrouracil amidohydrolase (reversible) (R02269_REV)
   3-Ureidopropionate → H2O, water + 5,6-Dihydrouracil  (chloroplast)
   Note: Evidence and GPR from Uniprot or BRENDA

32. dUTP nucleotidohydrolase (R02330_EXP_1)
   H2O, water + dUTP → Orthophosphate + H+, proton + dUDP  (chloroplast)
   Genes: ATKyr_1_CG10360
   Note: Evidence and GPR from Uniprot or BRENDA

33. ATP:dUDP phosphotransferase (R02331)
   Adenosine 5-triphosphate + dUDP → Adenosine 5-diphosphate + dUTP  (chloroplast)
   Genes: ATKyr_1_5G61920

34. dUTP nucleotidohydrolase (R02330_EXP_10)
   H2O, water + dUTP → Orthophosphate + H+, proton + dUDP  (chloroplast)
   Genes: ATKyr_1_1G58260
   Note: Evidence and GPR from Uniprot or BRENDA

35. dUTP nucleotidohydrolase (R02330_EXP_11)
   H2O, water + dUTP → Orthophosphate + H+, proton + dUDP  (chloroplast)
   Genes: ATKyr_1_1G71240
   Note: Evidence and GPR from Uniprot or BRENDA

36. dUTP nucleotidohydrolase (R02330_EXP_12)
   H2O, water + dUTP → Orthophosphate + H+, proton + dUDP  (chloroplast)
   Genes: ATKyr_1_2G31470
   Note: Evidence and GPR from Uniprot or BRENDA

37. dUTP nucleotidohydrolase (R02330_EXP_13)
   H2O, water + dUTP → Orthophosphate + H+, proton + dUDP  (chloroplast)
   Genes: ATKyr_1_3G44230
   Note: Evidence and GPR from Uniprot or BRENDA

38. dUTP nucleotidohydrolase (R02330_EXP_14)
   H2O, water + dUTP → Orthophosphate + H+, proton + dUDP  (chloroplast)
   Genes: ATKyr_1_4G25920
   Note: Evidence and GPR from Uniprot or BRENDA

39. dUTP nucleotidohydrolase (R02330_EXP_15)
   H2O, water + dUTP → Orthophosphate + H+, proton + dUDP  (chloroplast)
   Genes: ATKyr_1_5G23140
   Note: Evidence and GPR from Uniprot or BRENDA

40. dUTP nucleotidohydrolase (R02330_EXP_16)
   H2O, water + dUTP → Orthophosphate + H+, proton + dUDP  (chloroplast)
   Genes: ATKyr_1_5G45200
   Note: Evidence and GPR from Uniprot or BRENDA

41. dUTP nucleotidohydrolase (R02330_EXP_17)
   H2O, water + dUTP → Orthophosphate + H+, proton + dUDP  (chloroplast)
   Genes: ATKyr_1_5G49900
   Note: Evidence and GPR from Uniprot or BRENDA

42. dUTP nucleotidohydrolase (R02330_EXP_2)
   H2O, water + dUTP → Orthophosphate + H+, proton + dUDP  (chloroplast)
   Genes: ATKyr_1_CG10380
   Note: Evidence and GPR from Uniprot or BRENDA

43. dUTP nucleotidohydrolase (R02330_EXP_3)
   H2O, water + dUTP → Orthophosphate + H+, proton + dUDP  (chloroplast)
   Genes: ATKyr_1_CG10480
   Note: Evidence and GPR from Uniprot or BRENDA

44. dUTP nucleotidohydrolase (R02330_EXP_4)
   H2O, water + dUTP → Orthophosphate + H+, proton + dUDP  (chloroplast)
   Genes: ATKyr_1_CG10500
   Note: Evidence and GPR from Uniprot or BRENDA

45. dUTP nucleotidohydrolase (R02330_EXP_5)
   H2O, water + dUTP → Orthophosphate + H+, proton + dUDP  (chloroplast)
   Genes: ATKyr_1_CG10590
   Note: Evidence and GPR from Uniprot or BRENDA

46. dUTP nucleotidohydrolase (R02330_EXP_6)
   H2O, water + dUTP → Orthophosphate + H+, proton + dUDP  (chloroplast)
   Genes: ATKyr_1_1G15310
   Note: Evidence and GPR from Uniprot or BRENDA

47. dUTP nucleotidohydrolase (R02330_EXP_7)
   H2O, water + dUTP → Orthophosphate + H+, proton + dUDP  (chloroplast)
   Genes: ATKyr_1_1G17350
   Note: Evidence and GPR from Uniprot or BRENDA

48. dUTP nucleotidohydrolase (R02330_EXP_8)
   H2O, water + dUTP → Orthophosphate + H+, proton + dUDP  (chloroplast)
   Genes: ATKyr_1_1G38610
   Note: Evidence and GPR from Uniprot or BRENDA

49. dUTP nucleotidohydrolase (R02330_EXP_9)
   H2O, water + dUTP → Orthophosphate + H+, proton + dUDP  (chloroplast)
   Genes: ATKyr_1_1G45970
   Note: Evidence and GPR from Uniprot or BRENDA

50. orotidine-5'-phosphate carboxy-lyase (UMP-forming) (R00965)
   Orotidine 5'-phosphate → 2 H+, proton + Uridine 5-phosphate + CO2, carbon dioxide  (chloroplast)
   Note: Evidence and GPR from Uniprot or BRENDA